One subsystem of AGORA2 Streptococcus pneumoniae PNI0153, a genome-scale metabolic model of Streptococcus pneumoniae PNI0153, version 2.01: 7 reactions and 2 genes.

- Fe2+ + Protoporphyrin => 2 H+ + Protoheme in the cytosol. Ferrochelatase, Cytosol, encoded by PNI0153_RS10330.
- L-Glutamate 1-semialdehyde <=> 5-Amino-4-oxopentanoate in the cytosol. glutamate-1-semialdehyde aminotransferase (EC 5.4.3.8), no gene assigned.
- 2 5-Amino-4-oxopentanoate => 2 H2O + H+ + Porphobilinogen in the cytosol. Porphobilinogen Synthase (EC 4.2.1.24), no gene assigned.
- H2O + 4 Porphobilinogen => Hydroxymethylbilane + 4 Ammonium in the cytosol. Hydroxymethylbilane Synthase (EC 2.5.1.61, 4.3.1.8), no gene assigned.
- Hydroxymethylbilane => H2O + Uroporphyrinogen III in the cytosol. Uroporphyrinogen-Iii Synthase (EC 4.2.1.75), no gene assigned.
- 4 H+ + Uroporphyrinogen III => 4 CO2 + Coproporphyrinogen III in the cytosol. Uroporphyrinogen Decarboxylase (Uroporphyrinogen Iii) (EC 4.1.1.37), no gene assigned.
- Coproporphyrinogen III + 2 H+ + O2 => 2 CO2 + 2 H2O + Protoporphyrinogen IX in the cytosol. Coproporphyrinogen Oxidase (O2 Required) (EC 1.3.3.3), encoded by PNI0153_RS05850.

Genes: PNI0153_RS05850, PNI0153_RS10330

Subsystem: Heme synthesis